R_reduced_model_CF_ZeLa_P4_Bio145 (LewisLabUCSD/iCHO3K): O-GLYCAN SYNTHESIS
Organism: an organism or community that the file does not name
35 reactions and 66 genes.

reaction | equation | compartment | EC | gene rule | PMID
DOLPOMTr: dolichyl-beta-D-mannosyl-phosphate:protein-serine O-D-mannosyltransferase | dolichyl phosphate d-mannose + protein-linked serine or threonine residue (o-glycosylation site) => H+ + dolichyl phosphate(2-) + mser | endoplasmic reticulum | - | Pomt1 and Pomt2 | -
MSERterg: mser transport | mser [endoplasmic reticulum] => mser [Golgi apparatus] | several | - | Sar1b or (Sar1a and Sec13 and Sec31a) or (Sec31b and Sec23a) or (Sec23b and Sec24c) or Sec24a or Sec24b or Sec24d | -
POMGNT2g: protein O-linked mannose N-acetylglucosaminyltransferase | udp-n-acetyl-d-glucosamine + mser => udp c9h11n2o12p2 + nmser | Golgi apparatus | - | Pomgnt1 | -
GNOFGALTg: UDP-galactose:N-acetyl-beta-D-glucosaminylglycopeptide beta-1,4-galactosyltransferase | udpgalactose + nmser => udp c9h11n2o12p2 + (gal)1 (glcnac)1 (man)1 (ser/thr)1 | Golgi apparatus | - | B4galt1 or B4galt3 or B4galt2 or B4galt5 | -
POMGNTr: protein O-mannose beta-1,4-N-acetylglucosaminyltransferase | udp-n-acetyl-d-glucosamine + mser => udp c9h11n2o12p2 + n(m)ser | endoplasmic reticulum | - | Pomgnt2 | -
POMGNGALNTr: protein O-mannose beta-1,3-N-acetylgalactosaminyltransferase | n(m)ser + udp-n-acetyl-d-galactosamine(2-) => udp c9h11n2o12p2 + (galnac)1 (glcnac)1 (man)1 (ser/thr)1 | endoplasmic reticulum | - | B3galnt2 | -
POMKr: protein-O-mannose kinase | (galnac)1 (glcnac)1 (man)1 (ser/thr)1 + atp c10h12n5o13p3 => adp c10h12n5o10p2 + (galnac)1 (glcnac)1 (man)1 (ser/thr)1-Phosphate | endoplasmic reticulum | - | Pomk | -
GDPFPOFTr: GDP-Fucose Protein O-Fucosyltransferase | protein-linked serine or threonine residue (o-glycosylation site) + gdp-l-fucose => H+ + fucosyl-polypeptide + GDP | endoplasmic reticulum | - | Pofut1 or Pofut2 | -
FSERterg: fser transport | fucosyl-polypeptide [endoplasmic reticulum] => fucosyl-polypeptide [Golgi apparatus] | several | - | - | -
OFPGLCNACTg: UDP-D-GlcNAc:O-L-fucosylpeptide 3-beta-N-acetyl-D-glucosaminyltransferase | udp-n-acetyl-d-glucosamine + fucosyl-polypeptide => H+ + udp c9h11n2o12p2 + n-acetylglucosaminyl, fucosyl-polypeptide | Golgi apparatus | - | Lfng or Mfng or Rfng | -
GNOFPGALTg: UDP-galactose:N-acetyl-beta-D-glucosaminylglycopeptide beta-1,4-galactosyltransferase | udpgalactose + n-acetylglucosaminyl, fucosyl-polypeptide => H+ + udp c9h11n2o12p2 + galactosyl, n-acetylglucosaminyl, fucosyl-polypeptide | Golgi apparatus | - | B4galt1 or B4galt3 or B4galt2 or B4galt5 | -
UPDGOFUCBGTr: UDP-glucose:O-linked fucose beta-1,3-glucosyltransferase | fucosyl-polypeptide + udpglucose => H+ + udp c9h11n2o12p2 + glucosyl, fucosyl-polypeptide | endoplasmic reticulum | - | B3glct | -
GNOFPGALT2g: UDP-galactose:N-acetyl-beta-D-glucosaminylglycopeptide beta-1,4-galactosyltransferase | udpgalactose + n2mser => udp c9h11n2o12p2 + (gal)2 (glcnac)2 (man)1 (ser/thr)1 | Golgi apparatus | - | B4galt1 or B4galt3 or B4galt2 or B4galt5 | -
POGLUTr: protein O-glucosyltransferase | protein-linked serine or threonine residue (o-glycosylation site) + udpglucose => udp c9h11n2o12p2 + [protein]-3-o-(beta-d-xylosyl)-l-serine | endoplasmic reticulum | - | Poglut1 or Xylt1 or Xylt2 | -
GXYLTr: UDP-xylose:glucoside alpha-1,3-xylosyltransferase | [protein]-3-o-(beta-d-xylosyl)-l-serine + udp-d-xylose => udp c9h11n2o12p2 + xylalpha(1-3)glcbeta-ser53-egf-like domain of bovine factor ix(45-87) | endoplasmic reticulum | - | Gxylt1 or Gxylt2 | -
RBT5PCYTr: D-Ribitol-5-Phosphate Cytidylyltransferase | H+ + ctp c9h12n3o14p3 + d-ribitol 5-phosphate => diphosphate + cdp-ribitol | cytosol | - | Crppa | -
A4GNT1g: alpha 1,4-N-acetylglucosaminyltransferase, Golgi apparatus | udp-n-acetyl-d-glucosamine + t antigen (core 1) => H+ + udp c9h11n2o12p2 + glcnac-alpha-1,4-core 1 | Golgi apparatus | - | A4gnt | -
A4GNT2g: alpha 1,4-N-acetylglucosaminyltransferase, Golgi apparatus | udp-n-acetyl-d-glucosamine + core2 g => H+ + udp c9h11n2o12p2 + glcnac-alpha-1,4-core 2 | Golgi apparatus | - | A4gnt | -
CORE2GTg: Core 2 acetylglucosaminyltransferase, Golgi apparatus | udp-n-acetyl-d-glucosamine + t antigen (core 1) => H+ + udp c9h11n2o12p2 + core2 g | Golgi apparatus | 2.4.1.102 | Gcnt1 or Gcnt3 or Gcnt4 | -
CORE3GTg: Core 3 beta-GlcNAc-transferase, Golgi apparatus | udp-n-acetyl-d-glucosamine + tn antigen g => H+ + udp c9h11n2o12p2 + core3 g | Golgi apparatus | 2.4.1.147 | B3gnt6 | -
CORE4GTg: Core 4 beta6-GalNAc-transferase, Golgi apparatus | udp-n-acetyl-d-glucosamine + core3 g => H+ + udp c9h11n2o12p2 + core4 g | Golgi apparatus | 2.4.1.148 | Gcnt3 | -
CORE5GTg: Core 5 alpha-GalNAc-transferase, Golgi apparatus | udp-n-acetyl-d-galactosamine + tn antigen g => H+ + udp c9h11n2o12p2 + core5 g | Golgi apparatus | - | - | -
CORE6GTg: Core 6 beta-GlcNAc-transferase A, Golgi apparatus | udp-n-acetyl-d-glucosamine + tn antigen g => H+ + udp c9h11n2o12p2 + core6 g | Golgi apparatus | - | Gcnt1 | -
N4Tg: N-acetylgalactosamine 4-beta-galactosyltransferase, Golgi apparatus | udpgalactose + core6 g => H+ + udp c9h11n2o12p2 + f1alpha | Golgi apparatus | - | B4galt5 | -
CORE7GTg: Core 7 alpha-GalNAc-transferase, Golgi apparatus | udp-n-acetyl-d-galactosamine + tn antigen g => H+ + udp c9h11n2o12p2 + core7 g | Golgi apparatus | - | - | -
CORE8GTg: N-acetylgalactosamine 3-alpha-galactosyltransferase, Golgi apparatus | udpgalactose + tn antigen g => H+ + udp c9h11n2o12p2 + core8 g | Golgi apparatus | - | - | -
GALNTg: GalNAc transferase, Golgi apparatus | udp-n-acetyl-d-galactosamine + protein-linked serine or threonine residue (o-glycosylation site) => H+ + udp c9h11n2o12p2 + tn antigen g | Golgi apparatus | - | Galnt6 or Galnt1 or Galnt2 or Galnt13 or Galnt8 or Galnt7 or Galnt15 or Galnt3 or Galnt9 or Galnt10 or Galnt5 or Galnt11 or Galnt12 or LOC100765247 or Galnt14 or Galnt18 or Galnt16 or Galnt17 or Galntl6 | -
HMR_7180: Beta-1, 3-Galactosyl-O-Glycosyl-Glycoprotein Beta-1, 6-N-Acetylglucosaminyltransferase | udp-n-acetyl-d-glucosamine + tn antigen g => udp c9h11n2o12p2 + (galnac)1 (glcnac)1 (ser/thr)1 | Golgi apparatus | - | Gcnt3 or Gcnt4 or Gcnt1 | -
HMR_7181: HMR 7181 | udpgalactose + (galnac)1 (glcnac)1 (ser/thr)1 => udp c9h11n2o12p2 + (gal)1 (galnac)1 (glcnac)1 (ser/thr)1 | Golgi apparatus | - | B4galt5 | -
N3Tg: N-acetylgalactosamine 3-beta-galactosyltransferase, Golgi apparatus | udpgalactose + tn antigen g => H+ + udp c9h11n2o12p2 + t antigen (core 1) | Golgi apparatus | 2.4.1.122 | C1galt1 | -
S23Tg: beta-galactoside alpha-2,3-sialyltransferase (T antigen) | cmp-n-acetylneuraminate + t antigen (core 1) => H+ + cmp c9h12n3o8p + st antigen g | Golgi apparatus | - | LOC100754088 or LOC113830741 | -
NS26T2g: alpha-N-acetylgalactosaminide alpha-2,6-sialyltransferase | cmp-n-acetylneuraminate + st antigen g => H+ + cmp c9h12n3o8p + dst antigen g | Golgi apparatus | - | LOC100763224 or LOC103164123 or LOC113836690 | -
NS26Tg: alpha-N-acetylgalactosaminide alpha-2,6-sialyltransferase | cmp-n-acetylneuraminate + tn antigen g => H+ + cmp c9h12n3o8p + stn antigen g | Golgi apparatus | 2.4.99.3 | LOC100763224 or LOC103164123 or LOC113836690 | -
GLCNCTg: GlcNAc transferase, Golgi apparatus | udp-n-acetyl-d-glucosamine + protein-linked serine or threonine residue (o-glycosylation site) => H+ + udp c9h11n2o12p2 + bigg id not found in bigg | Golgi apparatus | - | Eogt or Ogt | -
OGLNA: O-GlcNAcase | h2o + bigg id not found in bigg => protein-linked serine or threonine residue (o-glycosylation site) + n-acetyl-d-glucosamine | Golgi apparatus | - | Oga | -